filtered-Reactions.tbl (DriesClose/Validation-PaRMMoSaHN): capsiconiate biosynthesis
Organism: an organism or community that the file does not name
6 reactions and 1 gene.

reaction | equation | compartment | EC | gene rule | PMID
4-Hydroxycinnamyl aldehyde:NADP+ oxidoreductase (CoA-hydroxycinnamoylating) | H+ + NADPH + 4-Coumaroyl-CoA <=> NADP + CoA + p-Coumaraldehyde | cytosol | 1.2.1.44 | MAHDIM_08260 | -
Caffeic aldehyde:NADP+ oxidoreductase (CoA-caffeoylating) | NADP + CoA + Caffeyl aldehyde <=> H+ + NADPH + Caffeoyl-CoA | cytosol | 1.2.1.44 | MAHDIM_08260 | -
Coniferyl aldehyde:NADP+ oxidoreductase (CoA-feruloylating) | NADP + CoA + Ferulaldehyde <=> H+ + NADPH + Feruloyl-CoA | cytosol | 1.2.1.44 | MAHDIM_08260 | -
sinapoyl aldehyde:NADP+ oxidoreductase (CoA-sinapoylating) | H+ + NADPH + Sinapoyl-CoA <=> NADP + CoA + Sinapaldehyde | cytosol | 1.2.1.44 | MAHDIM_08260 | -
cinnamaldehyde:NADP+ oxidoreductase (CoA-cinnamoylating) | NADP + CoA + Cinnamaldehyde <=> H+ + NADPH + Cinnamoyl-CoA | cytosol | 1.2.1.44 | MAHDIM_08260 | -
cinnamaldehyde:NADP+ oxidoreductase (CoA-cinnamoylating) | NADPH + 5-Hydroxyferuloyl-CoA <=> NADP + CoA + 5-Hydroxyconiferaldehyde | cytosol | 1.2.1.44 | MAHDIM_08260 | -